Pantothenate and CoA biosynthesis - Aquimarina sp. AD1
KEGG pathway aqa00770
Organism: Aquimarina sp. AD1 (Prokaryotes > Bacteria > Bacteroidota > Aquimarina)
Genes are placed on KEGG's reference pathway by orthology. The organism may not use every step.
Class: Metabolism > Metabolism of cofactors and vitamins

Pantothenate biosynthesis, valine/L-aspartate => pantothenate (module M00119, complete in this genome)
(1) L-Valine <=> 3-Methyl-2-oxobutanoic acid. L-Valine + 2-Oxoglutarate <=> 3-Methyl-2-oxobutanoic acid + L-Glutamate (R01214, EC 2.6.1.42). Catalysed by branched-chain amino acid aminotransferase: D1815_07030, D1815_10570, D1815_13205.
(2) 3-Methyl-2-oxobutanoic acid => 2-Dehydropantoate. 5,10-Methylenetetrahydrofolate + 3-Methyl-2-oxobutanoic acid + H2O <=> Tetrahydrofolate + 2-Dehydropantoate (R01226, EC 2.1.2.11). Catalysed by 3-methyl-2-oxobutanoate hydroxymethyltransferase: panB (D1815_08380).
(3) 2-Dehydropantoate <=> (R)-Pantoate. (R)-Pantoate + NADP+ <=> 2-Dehydropantoate + NADPH + H+ (R02472, EC 1.1.1.169). Catalysed by 2-dehydropantoate 2-reductase: D1815_14855.
(4) New starting compound: L-Aspartate => beta-Alanine. L-Aspartate <=> beta-Alanine + CO2 (R00489, EC 4.1.1.11). Catalysed by aspartate 1-decarboxylase: D1815_15305.
(5) (R)-Pantoate + beta-Alanine => Pantothenate. ATP + (R)-Pantoate + beta-Alanine <=> AMP + Diphosphate + Pantothenate (R02473, EC 6.3.2.1). Catalysed by pantoate--beta-alanine ligase: D1815_15300.

Coenzyme A biosynthesis, pantothenate => CoA (module M00120, complete in this genome)
(1) Pantothenate => D-4'-Phosphopantothenate. ATP + Pantothenate <=> ADP + D-4'-Phosphopantothenate (R03018, EC 2.7.1.33). Catalysed by type III pantothenate kinase: D1815_14215.
(2) D-4'-Phosphopantothenate => (R)-4'-Phosphopantothenoyl-L-cysteine. CTP + D-4'-Phosphopantothenate + L-Cysteine <=> CMP + Diphosphate + (R)-4'-Phosphopantothenoyl-L-cysteine (R04231, EC 6.3.2.5). Catalysed by phosphopantothenoylcysteine decarboxylase / phosphopantothenate---cysteine ligase: coaBC (D1815_03145).
(3) (R)-4'-Phosphopantothenoyl-L-cysteine => Pantetheine 4'-phosphate. (R)-4'-Phosphopantothenoyl-L-cysteine <=> Pantetheine 4'-phosphate + CO2 (R03269, EC 4.1.1.36). Catalysed by phosphopantothenoylcysteine decarboxylase / phosphopantothenate---cysteine ligase: coaBC.
(4) Pantetheine 4'-phosphate <=> Dephospho-CoA. ATP + Pantetheine 4'-phosphate <=> Diphosphate + Dephospho-CoA (R03035, EC 2.7.7.3). Catalysed by pantetheine-phosphate adenylyltransferase: D1815_11015.
(5) Dephospho-CoA => CoA. ATP + Dephospho-CoA <=> ADP + CoA (R00130, EC 2.7.1.24). Catalysed by dephospho-CoA kinase: D1815_03175.

Further reactions
- 3-Aminopropanal => beta-Alanine. 3-Aminopropanal + NAD+ + H2O <=> beta-Alanine + NADH + H+ (R00904, EC 1.2.1.3). Catalysed by aldehyde dehydrogenase (NAD+): D1815_22160.
- CoA + Apo-[acyl-carrier protein] => Acyl-carrier protein + Adenosine 3',5'-bisphosphate. CoA + Apo-[acyl-carrier protein] <=> Adenosine 3',5'-bisphosphate + Acyl-carrier protein (R01625, EC 2.7.8.-). Catalysed by 4'-phosphopantetheinyl transferase: D1815_05555, D1815_12400, D1815_15045.
- Acyl-carrier protein => Pantetheine 4'-phosphate + Apo-[acyl-carrier protein]. Acyl-carrier protein + H2O <=> Pantetheine 4'-phosphate + Apo-[acyl-carrier protein] (R01623, EC 3.1.4.14). Catalysed by acyl carrier protein phosphodiesterase: D1815_08335.
- Pyruvate => (S)-2-Acetolactate. (S)-2-Acetolactate + CO2 <=> 2 Pyruvate (R00226, EC 2.2.1.6). Catalysed by acetolactate synthase I/II/III large subunit: ilvB (D1815_08825); acetolactate synthase I/III small subunit: ilvN (D1815_08820).
- (S)-2-Acetolactate => (R)-2,3-Dihydroxy-3-methylbutanoate. (R)-2,3-Dihydroxy-3-methylbutanoate + NADP+ <=> (S)-2-Acetolactate + NADPH + H+ (R04439, EC 1.1.1.86). Catalysed by ketol-acid reductoisomerase: D1815_08815.
- (R)-2,3-Dihydroxy-3-methylbutanoate => 3-Methyl-2-oxobutanoic acid. (R)-2,3-Dihydroxy-3-methylbutanoate <=> 3-Methyl-2-oxobutanoic acid + H2O (R04441, EC 4.2.1.9). Catalysed by dihydroxy-acid dehydratase: ilvD (D1815_08830).
- Pantetheine => Pantetheine 4'-phosphate. ATP + Pantetheine <=> ADP + Pantetheine 4'-phosphate (R02971, EC 2.7.1.33). Catalysed by type III pantothenate kinase: D1815_14215.
- N-((R)-Pantothenoyl)-L-cysteine => (R)-4'-Phosphopantothenoyl-L-cysteine. ATP + N-((R)-Pantothenoyl)-L-cysteine <=> ADP + (R)-4'-Phosphopantothenoyl-L-cysteine (R04391, EC 2.7.1.33). Catalysed by type III pantothenate kinase: D1815_14215.

Compounds on the reference map, across all species
CoA; Pyruvate; L-Aspartate; Adenosine 3',5'-bisphosphate; L-Cysteine; beta-Alanine; Uracil; 3-Methyl-2-oxobutanoic acid; L-Valine; Acyl-carrier protein; 5,6-Dihydrouracil; (R)-Pantoate; Spermine; Pantetheine; Pantothenate; Dephospho-CoA; 2-Dehydropantoate; (R)-4-Dehydropantoate; (R)-3,3-Dimethylmalate; Pantetheine 4'-phosphate; 3-Ureidopropionate; D-4'-Phosphopantothenate; Apo-[acyl-carrier protein]; N-((R)-Pantothenoyl)-L-cysteine; (R)-2,3-Dihydroxy-3-methylbutanoate; (R)-4'-Phosphopantothenoyl-L-cysteine; 3-Aminopropanal; Pantothenol; (S)-2-Acetolactate; (R)-4-Phosphopantoate

Modules complete in this genome
- Valine/isoleucine biosynthesis, pyruvate => valine / 2-oxobutanoate => isoleucine (M00019)
- Pantothenate biosynthesis, valine/L-aspartate => pantothenate (M00119)
- Coenzyme A biosynthesis, pantothenate => CoA (M00120)

Related pathways
- Glycolysis / Gluconeogenesis; Pyrimidine metabolism; Alanine, aspartate and glutamate metabolism; Cysteine and methionine metabolism; Arginine and proline metabolism; beta-Alanine metabolism; Propanoate metabolism
